One subsystem of 488.146 (emmamglass/PATHGENN), a genome-scale metabolic model of Neisseria mucosa: 19 reactions and 21 genes.
The model file names no subsystems; reactions are grouped by the subsystem or pathway that their identifiers have in BiGG, VMH, KEGG or MetaCyc, so a group may be only a fragment of its pathway.
Identifiers like nfv:FAH67_02170 are KEGG genes, often of other species, which seem to stand in for this genome's matching genes.

1. L-Arogenate hydro-lyase (decarboxylating), EC 4.2.1.51, 4.2.1.91
   Pretyrosine + H+ → CO2 + L-Phenylalanine + H2O  (cytosol)
   Genes: nfv:FAH67_02170 or bbay:A4V04_08065 or dho:Dia5BBH33_14200 or avi:Avi_0614

2. L-arogenate:2-oxoglutarate aminotransferase, EC 2.6.1.57, 2.6.1.78
   Oxaloacetate + Pretyrosine ⇌ L-Aspartate + Prephenate  (cytosol)
   Genes: nfv:FAH67_06560

3. Prephenate Dehydratase, EC 4.2.1.51, 4.2.1.91
   Prephenate + H+ → Phenylpyruvate + H2O + CO2  (cytosol)
   Genes: nfv:FAH67_02170 or bbay:A4V04_08065 or dho:Dia5BBH33_14200 or avi:Avi_0614

4. Prephenate Dehydrogenase, EC 1.3.1.12
   NAD + Prephenate → NADH + CO2 + p-hydroxyphenylpyruvate  (cytosol)
   Genes: nsf:FAH66_06695

5. Dahpsyn-Rxn.N, EC 2.5.1.54, 4.1.2.15
   H2O + Phosphoenolpyruvate + D-Erythrose4-phosphate → Phosphate + DAHP  (cytosol)
   Genes: nfv:FAH67_10655

6. 3-Dehydroquinate-Synthase-Rxn.D, EC 4.2.3.4
   DAHP → 5-Dehydroquinate + Phosphate  (cytosol)
   Genes: nsf:FAH66_10630

7. 3-DEHYDROQUINATE-DEHYDRATASE-RXN, EC 4.2.1.10
   5-Dehydroquinate ⇌ 3-Dehydroshikimate + H2O  (cytosol)
   Genes: nsf:FAH66_03895

8. Shikimate 5-Dehydrogenase, EC 1.1.1.25, 1.1.1.282
   NADP + Shikimate ⇌ NADPH + H+ + 3-Dehydroshikimate  (cytosol)
   Genes: nsf:FAH66_06865

9. ATP:shikimate 3-phosphotransferase, EC 2.7.1.71
   Shikimate + ATP ⇌ 3-phosphoshikimate + ADP + H+  (cytosol)
   Genes: nfv:FAH67_11300

10. 3-Phosphoshikimate 1-Carboxyvinyltransferase, EC 2.5.1.19
   Phosphoenolpyruvate + 3-phosphoshikimate → Phosphate + 5-O--1-Carboxyvinyl-3-phosphoshikimate  (cytosol)
   Genes: nsf:FAH66_03400

11. Chorismate Synthase, EC 4.2.3.5
   5-O--1-Carboxyvinyl-3-phosphoshikimate → Phosphate + Chorismate  (cytosol)
   Genes: nsf:FAH66_00520

12. Chorismate Mutase, EC 5.4.99.5
   Chorismate → Prephenate  (cytosol)
   Genes: nfv:FAH67_02170

13. ANS, EC 4.1.3.27
   L-Glutamine + Chorismate → Pyruvate + L-Glutamate + H+ + Anthranilate  (cytosol)
   Genes: nfv:FAH67_04920 or nfv:FAH67_04880

14. ANPRT, EC 2.4.2.18
   Anthranilate + PRPP → N-5-phosphoribosyl-anthranilate + PPi + H+  (cytosol)
   Genes: daa:AKL17_1428 or nsf:FAH66_05015

15. Pra Isomerase, EC 5.3.1.24
   N-5-phosphoribosyl-anthranilate ⇌ 1-(2-carboxyphenylamino)-1-deoxyribulose 5-phosphate  (cytosol)
   Genes: nfv:FAH67_05830

16. 1-(2-Carboxyphenylamino)-1-deoxy-D-ribulose-5-phosphate, EC 4.1.1.48
   1-(2-carboxyphenylamino)-1-deoxyribulose 5-phosphate + H+ → H2O + CO2 + Indoleglycerol phosphate  (cytosol)
   Genes: nsf:FAH66_08465

17. (1S,2R)-1-C-(Indol-3-Yl)Glycerol 3-Phosphate D-Glyceraldehyde-3-Phosphate-Lyase, EC 4.1.2.8, 4.2.1.20
   Indoleglycerol phosphate ⇌ indol + Glyceraldehyde3-phosphate  (cytosol)
   Genes: nfv:FAH67_05815 or nfv:FAH67_02010

18. L-Serine hydro-lyase (adding indoleglycerol-phosphate), EC 4.2.1.122, 4.2.1.20
   L-Serine + indol → L-Tryptophan + H2O  (cytosol)
   Genes: nfv:FAH67_05815 or nfv:FAH67_02010

19. Chorismate Pyruvate-Lyase (Amino-Accepting; Anthranilate-Forming), EC 4.1.3.27
   NH3 + Chorismate → H2O + Pyruvate + H+ + Anthranilate  (cytosol)
   Genes: nfv:FAH67_04920 or nfv:FAH67_04880

Genes: nsf:FAH66_10630, nfv:FAH67_02170, bbay:A4V04_08065, dho:Dia5BBH33_14200, avi:Avi_0614, nfv:FAH67_06560, daa:AKL17_1428, nsf:FAH66_05015, nsf:FAH66_03895, nfv:FAH67_10655, nfv:FAH67_05815, nfv:FAH67_02010, nsf:FAH66_06695, nfv:FAH67_11300, nsf:FAH66_00520, nsf:FAH66_03400, nsf:FAH66_06865, nfv:FAH67_04920, nfv:FAH67_04880, nsf:FAH66_08465, nfv:FAH67_05830

Subsystem: Phenylalanine, tyrosine and tryptophan biosynthesis